One subsystem of SRR9275234.asm1 (Gibbons-Lab/2021_microbiome_course_data), a genome-scale metabolic model of an organism or community that the file does not name: 5 reactions and 5 genes.
The model file names no subsystems; reactions are grouped by the subsystem or pathway that their identifiers have in BiGG, VMH, KEGG or MetaCyc, so a group may be only a fragment of its pathway.

- L-Malate + NAD+ → CO2 + NADH + Pyruvate in the cytosol. Malic enzyme (NAD) (EC 1.1.1.38, 1.1.1.39), encoded by k141_558_9.
- L-Malate + NADP+ → CO2 + NADPH + Pyruvate in the cytosol. Malic enzyme (NADP) (EC 1.1.1.40), encoded by k141_558_9.
- H2O + Diphosphate → H+ + 2 Phosphate in the cytosol. Inorganic diphosphatase (EC 3.6.1.1), encoded by k141_308_35 or k141_423_4 or k141_662_1.
- H2O + Inorganic triphosphate → H+ + Phosphate + Diphosphate in the cytosol. Inorganic triphosphatase (EC 3.6.1.25), encoded by k141_423_4.
- ATP + Oxaloacetate → ADP + CO2 + Phosphoenolpyruvate in the cytosol. Phosphoenolpyruvate carboxykinase (EC 4.1.1.49), encoded by k141_386_9.

Genes: k141_558_9, k141_308_35, k141_423_4, k141_662_1, k141_386_9

Subsystem: Anaplerotic Reactions